One subsystem of Lactobacillus salivarius strain An63 (Tjmoutinho/Lactobacillus), a genome-scale metabolic model of Ligilactobacillus salivarius: 3 reactions and 3 genes.
The model file names no subsystems; reactions are grouped by the subsystem or pathway that their identifiers have in BiGG, VMH, KEGG or MetaCyc, so a group may be only a fragment of its pathway.

reaction | equation | compartment | EC | gene rule | PMID
glutamate racemase | L-Glutamate <=> D-Glutamate | cytosol | 5.1.1.3 | 1624__SBML_DOTLSBML_DOT__peg_._77 or 1624__SBML_DOTLSBML_DOT__peg_._51 | -
UDP-N-acetylmuramoyl-L-alanine:D-glutamate ligase(ADP-forming) | ATP + D-Glutamate + UDP-N-acetylmuramoyl-L-alanine => ADP + Phosphate + H+ + UDP-N-acetylmuramoyl-L-alanyl-D-glutamate | cytosol | 6.3.2.9 | 1624__SBML_DOTLSBML_DOT__peg_._1587 | -
UDP-N-acetylmuramate:L-alanine ligase (ADP-forming) | ATP + L-Alanine + UDP-MurNAc => ADP + Phosphate + H+ + UDP-N-acetylmuramoyl-L-alanine | cytosol | 6.3.2.8 | - | -

Subsystem: D-Glutamine and D-glutamate metabolism